One subsystem of EMBL GEMs Clostridium leptum DSM 753, a genome-scale metabolic model of Clostridium leptum DSM 753: 4 reactions and 1 gene.
The model file names no subsystems; reactions are grouped by the subsystem or pathway that their identifiers have in BiGG, VMH, KEGG or MetaCyc, so a group may be only a fragment of its pathway.

- H2O + 2-Hydroxyhepta-2-4-dienedioate -> 4-Hydroxy-2-ketopimelate in the cytosol. 2hh24dd hydratase, no gene assigned.
- 4-Hydroxy-2-ketopimelate -> Pyruvate + Succinic semialdehyde in the cytosol. 4h2kpi Lyase (EC 4.1.2.52), no gene assigned.
- O2 + 3-4-Dihydroxyphenylacetate -> H+ + 2-Hydroxy-5-carboxymethylmuconate-Semialdehyde in the cytosol. 3 4 dihydroxyphenylacetate 2 3 dioxygenase (EC 1.13.11.15), no gene assigned.
- H2O + NAD+ + 2-Hydroxy-5-carboxymethylmuconate-Semialdehyde -> 2 H+ + NADH + 5-Carboxymethyl-2-hydroxymuconate in the cytosol. 4 carboxy 2 hydroxymuconate 6 semialdehyde dehydrogenase (EC 1.2.1.60), encoded by WP_044927602.1.

Subsystem: 4 hydroxyphenylacetate catabolism